Glutamate metabolism in Blautia producta ATCC 27340 DSM 2950
Subsystem of EMBL GEMs Blautia producta ATCC 27340 DSM 2950, a genome-scale metabolic model of Blautia producta ATCC 27340 DSM 2950. It holds 5 reactions and 10 genes.
The model file names no subsystems; reactions are grouped by the subsystem or pathway that their identifiers have in BiGG, VMH, KEGG or MetaCyc, so a group may be only a fragment of its pathway.

- ATP + L-Glutamate + Ammonium => ADP + L-Glutamine + H+ + Phosphate in the cytosol. Glutamine synthetase (EC 6.3.1.2), encoded by glnA [WP_018593431_1] or GXM18_RS14415 [WP_018594746_1] or glnA [WP_018595282_1].
- L-Glutamine + H2O => L-Glutamate + Ammonium in the cytosol. Glutaminase (EC 6.3.5.5), encoded by glsA [WP_018596785_1].
- L-Glutamate + H2O + NAD+ => 2-Oxoglutarate + H+ + NADH + Ammonium in the cytosol. Glutamate dehydrogenase  NAD (EC 1.4.1.4), encoded by gdhA [WP_018593524_1] or GXM18_RS23320 [WP_018593583_1].
- L-Glutamate + H2O + NADP+ <=> 2-Oxoglutarate + H+ + NADPH + Ammonium in the cytosol. Glutamate dehydrogenase (NADP) (EC 1.4.1.4), encoded by gdhA [WP_018593524_1].
- 2-Oxoglutarate + L-Glutamine + H+ + NADPH => 2 L-Glutamate + NADP+ in the cytosol. Glutamate synthase (NADPH) (EC 1.4.1.13), encoded by (GXM18_RS22085 [WP_018593852_1] and GXM18_RS13620 [WP_026255493_1]) or (GXM18_RS14250 [WP_018594713_1] and gltB [WP_018594714_1]) or (GXM18_RS06780 [WP_018594857_1] and GXM18_RS13620 [WP_026255493_1]).

Genes: glnA, GXM18_RS14415, gdhA, GXM18_RS23320, glsA, GXM18_RS22085, GXM18_RS13620, GXM18_RS14250, gltB, GXM18_RS06780